# Cysteine Biosynthesis (SMP0398107)

Organism: Escherichia coli O55:H7 str. CB9615
Category: Metabolite Pathway / Metabolic

## Description
The pathway of cysteine biosynthesis is a two-step conversion starting from L-serine and yielding L-cysteine. L-serine biosynthesis is shown for context. L-cysteine can also be synthesized from sulfate derivatives. The process through L-serine involves a serine acetyltransferase that produces a O-acetylserine which reacts together with hydrogen sulfide through a cysteine synthase complex in order to produce L-cysteine and acetic acid. Hydrogen sulfide is produced from a sulfate. Sulfate reacts with sulfate adenylyltransferase to produce adenosine phosphosulfate. This compound in turn is phosphorylated through a adenylyl-sulfate kinase into a phosphoadenosine phosphosulfate which in turn reacts with a phosphoadenosine phosphosulfate reductase to produce a sulfite. The sulfite reacts with a sulfite reductase to produce the hydrogen sulfide. This pathway shows the second step of cysteine biosynthesis (at genetic level). Both cysteine synthase isozymes undergo the positive control by the cysteine-responsive transcription factor CysB. Only cysteine synthase A (CysK) forms a complex with serine acetyltransferase and it is the only cysteine synthase that is required for cell viability with cysteine-free medium. Cysteine synthases may also work as the sulfur scavenging systemfor sulfur starvation by taking sulfur off of L-cysteine.

## References
PMID 3017965, PMID 9278503, PMID 16738553, PMID 3518706, PMID 8706854, PMID 8905232, PMID 2997734, PMID 7610040, PMID 3309158, PMID 2108679, PMID 8041620, PMID 2188958, PMID 9205837, PMID 3062311, PMID 3290198, PMID 2550423, PMID 2670946, PMID 1316900